blankName (saracardoso/Metabolic_Models): Bile acid biosynthesis (part 1 of 2)
Organism: Homo sapiens
230 reactions and 97 genes.

reaction | equation | compartment | EC | gene rule | PMID
MAR01581 | cholesterol + H+ + NADPH + O2 -> 7alpha-hydroxycholesterol + H2O + NADP+ | endoplasmic reticulum | 1.14.13.17 | CYP7A1 | 1591235, 2106520, 7288293
MAR01584 | 7alpha-hydroxycholesterol + NAD+ -> 7alpha-hydroxycholest-4-en-3-one + H+ + NADH | endoplasmic reticulum | 1.1.1.181 | HSD3B7 | -
MAR01589 | 7alpha-hydroxycholest-4-en-3-one + H+ + NADPH + O2 -> 7alpha,12alpha-dihydroxycholest-4-en-3-one + H2O + NADP+ | endoplasmic reticulum | 1.14.13.95 | CYP8B1 | 1591235, 6806291 Closed in the default model.
MAR01590 | 7alpha-hydroxycholest-4-en-3-one + H+ + NADH + O2 -> 7alpha,12alpha-dihydroxycholest-4-en-3-one + H2O + NAD+ | endoplasmic reticulum | 1.14.13.95 | CYP8B1 | -
MAR02184: Cholest-5-Ene-3Beta, 7Alpha-Diol:NAD+ 3-Oxidoreductase Bile Acid Biosynthesis | 25-hydroxycholesterol + NADP+ <-> 7alpha-hydroxycholest-4-en-3-one + H+ + NADPH | endoplasmic reticulum | 1.1.1.181 | HSD3B7 | 12679481
MAR01585 | 7alpha-hydroxycholesterol + NADP+ -> 7alpha-hydroxycholest-4-en-3-one + H+ + NADPH | endoplasmic reticulum | 1.1.1.181 | HSD3B7 | 12679481
MAR01595 | 7alpha,12alpha-dihydroxycholest-4-en-3-one + H+ + NADPH -> 7alpha,12alpha-dihydroxy-5beta-cholestan-3-one + NADP+ | cytosol | 1.3.1.3, 1.3.99.6 | AKR1D1 | 7508385 Closed in the default model.
MAR01598 | 7alpha,12alpha-dihydroxy-5beta-cholestan-3-one + H+ + NADH -> 5beta-cholestan-3alpha,7alpha,12alpha-triol + NAD+ | cytosol | 1.1.1.50 | AKR1C4 | 1591235, 3459552 Closed in the default model.
MAR01604 | 5beta-cholestan-3alpha,7alpha,12alpha-triol + H+ + NADPH + O2 -> 5beta-cholestane-3alpha,7alpha,12alpha,26-tetrol + H2O + NADP+ | cytosol | 1.14.13.15 | CYP27A1 | 1591235, 271969, 4026854, 7077149 Closed in the default model.
MAR01608 | 5beta-cholestane-3alpha,7alpha,12alpha,26-tetrol + NAD+ -> 3alpha,7alpha,12alpha-trihydroxy-5beta-cholestan-26-al + H+ + NADH | cytosol | 1.14.13.15 | CYP27A1 | 1591235, 6338006 Closed in the default model.
MAR01611 | 3alpha,7alpha,12alpha-trihydroxy-5beta-cholestan-26-al + H2O + NAD+ -> 3alpha,7alpha,12alpha-trihydroxy-5beta-cholestanate + 2 H+ + NADH | cytosol | 1.14.13.15 | CYP27A1 | 1591235, 5723340, 5914340 Closed in the default model.
MAR01627 | 3alpha,7alpha,12alpha-trihydroxy-5beta-cholestanate + ATP + CoA -> 25(R)THCA-CoA + AMP + PPi | cytosol | 6.2.1.7 | SLC27A5 or SLC27A2 | 10479480, 10749848, 11980911
MAR03815: Aldehyde Dehydrogenase (NAD+) | 3alpha,7alpha,12alpha-trihydroxy-5beta-cholestanate + 2 H+ + NADH -> H2O + NAD+ + 3alpha,7alpha,12alpha-trihydroxy-5beta-cholestan-27-al | cytosol | 1.2.1.3 | ALDH3A1 or ALDH9A1 | 1591235 Closed in the default model.
MAR03210: RE2626C | H2O + NADP+ + 3alpha,7alpha,12alpha-trihydroxy-5beta-cholestan-27-al -> 3alpha,7alpha,12alpha-trihydroxy-5beta-cholestanate + 2 H+ + NADPH | cytosol | - | - | 9210654, 9660774 Closed in the default model.
MAR01803 | 3alpha,7alpha,12alpha-trihydroxy-5beta-cholestan-26-al + H+ + NADH -> 5beta-cholestane-3alpha,7alpha,12alpha,27-tetraol + NAD+ | cytosol | 1.14.13.15 | CYP27A1 | 9660774 Closed in the default model.
MAR01804 | 5beta-cholestane-3alpha,7alpha,12alpha,27-tetraol + H+ + NADPH + O2 -> 5beta-cholestane-3alpha,7alpha,12alpha,27,27-pentaol + H2O + NADP+ | cytosol | 1.14.13.- | CYP2E1 or CYP27A1 | 9210654, 9660774 Closed in the default model.
MAR03774: RE3252C | 5beta-cholestane-3alpha,7alpha,12alpha,27,27-pentaol -> H2O + 3alpha,7alpha,12alpha-trihydroxy-5beta-cholestan-27-al | cytosol | - | - | 9210654, 9660774 Closed in the default model.
MAR03766: RE3251C | 5beta-cholestane-3alpha,7alpha,12alpha,26-tetrol + H+ + NADPH + O2 -> 5beta-cholestane-3alpha,7alpha,12alpha,27,27-pentaol + H2O + NADP+ | cytosol | - | - | 9210654, 9660774 Closed in the default model.
MAR01599 | 7alpha,12alpha-dihydroxy-5beta-cholestan-3-one + H+ + NADPH -> 5beta-cholestan-3alpha,7alpha,12alpha-triol + NADP+ | cytosol | 1.1.1.50, 1.1.1.213 | AKR1C2 or AKR1C1 or AKR1C3 or AKR1C4 | 1591235, 3459552 Closed in the default model.
MAR01605 | 5beta-cholestan-3alpha,7alpha,12alpha-triol + H+ + NADPH + O2 -> 5beta-cholestane-3alpha,7alpha,12alpha,26-tetrol + H2O + NADP+ | mitochondria | 1.14.13.15 | CYP27A1 | 1708392, 2019602, 9660774 Closed in the default model.
MAR01609 | 5beta-cholestane-3alpha,7alpha,12alpha,26-tetrol + NAD+ -> 3alpha,7alpha,12alpha-trihydroxy-5beta-cholestan-26-al + H+ + NADH | mitochondria | 1.14.13.15 | CYP27A1 | - Closed in the default model.
MAR01613 | 3alpha,7alpha,12alpha-trihydroxy-5beta-cholestan-26-al + NADH + O2 -> 3alpha,7alpha,12alpha-trihydroxy-5beta-cholestanate + H2O + NAD+ | mitochondria | 1.14.13.15 | CYP27A1 | - Closed in the default model.
MAR03817: Aldehyde Dehydrogenase (NAD+) | 3alpha,7alpha,12alpha-trihydroxy-5beta-cholestanate + 2 H+ + NADH -> 3alpha,7alpha,12alpha-trihydroxy-5beta-cholestan-27-al + H2O + NAD+ | mitochondria | 1.2.1.3 | ALDH2 or ALDH1B1 or ALDH7A1 | 1591235
MAR01806 | 3alpha,7alpha,12alpha-trihydroxy-5beta-cholestan-27-al + H+ + NADH <-> 5beta-cholestane-3alpha,7alpha,12alpha,27-tetraol + NAD+ | mitochondria | 1.14.13.15 | CYP27A1 | 9660774
MAR01802 | 5beta-cholestan-3alpha,7alpha,12alpha-triol + H+ + NADPH + O2 <-> 5beta-cholestane-3alpha,7alpha,12alpha,27-tetraol + H2O + NADP+ | mitochondria | 1.14.13.- | CYP2E1 or CYP27A1 | 9660774, 9660774, 9210654
MAR01805 | 5beta-cholestane-3alpha,7alpha,12alpha,27-tetraol + H+ + NADPH + O2 -> 5beta-cholestane-3alpha,7alpha,12alpha,27,27-pentaol + H2O + NADP+ | mitochondria | 1.14.13.- | CYP2E1 or CYP27A1 | 9210654, 9660774 Closed in the default model.
MAR01807 | 3alpha,7alpha,12alpha-trihydroxy-5beta-cholestan-27-al + H2O -> 5beta-cholestane-3alpha,7alpha,12alpha,27,27-pentaol | mitochondria | 1.14.13.15 | CYP27A1 | 9210654, 9660774 Closed in the default model.
MAR03214: RE2626M | 3alpha,7alpha,12alpha-trihydroxy-5beta-cholestan-27-al + H2O + NADP+ -> 3alpha,7alpha,12alpha-trihydroxy-5beta-cholestanate + 2 H+ + NADPH | mitochondria | - | CYP27A1 | 9210654, 9660774 Closed in the default model.
MAR01614 | 3alpha,7alpha,12alpha-trihydroxy-5beta-cholestan-26-al + NADPH + O2 -> 3alpha,7alpha,12alpha-trihydroxy-5beta-cholestanate + H2O + NADP+ | mitochondria | 1.14.13.15 | CYP27A1 | 1708392, 9660774 Closed in the default model.
MAR01610 | 5beta-cholestane-3alpha,7alpha,12alpha,26-tetrol + NADP+ -> 3alpha,7alpha,12alpha-trihydroxy-5beta-cholestan-26-al + H+ + NADPH | mitochondria | 1.14.13.15 | CYP27A1 | 1708392, 9660774 Closed in the default model.
MAR03209: RE2625M | 5beta-cholestane-3alpha,7alpha,12alpha,26-tetrol + NAD+ -> 3alpha,7alpha,12alpha-trihydroxy-5beta-cholestan-27-al + H+ + NADH | mitochondria | 1.14.13.67 | CYP27A1 | 9660774 Closed in the default model.
MAR03768: RE3251M | 5beta-cholestane-3alpha,7alpha,12alpha,26-tetrol + H+ + NADPH + O2 -> 5beta-cholestane-3alpha,7alpha,12alpha,27,27-pentaol + H2O + NADP+ | mitochondria | - | CYP27A1 | 9210654, 9660774 Closed in the default model.
MAR01624 | 3alpha,7alpha,12alpha-trihydroxy-5beta-cholestanate + ATP + CoA -> 25(R)THCA-CoA + AMP + PPi | endoplasmic reticulum | 6.2.1.7 | SLC27A5 or SLC27A2 | 10198260, 3183523, 8301225 Closed in the default model.
MAR01625 | 3alpha,7alpha,12alpha-trihydroxy-5beta-cholestanate + ATP + CoA -> 25(R)THCA-CoA + AMP + PPi | peroxisome | 6.2.1.7 | SLC27A5 or SLC27A2 | -
MAR01632 | 25(R)THCA-CoA -> 25(S)THCA-CoA | peroxisome | 5.1.99.4 | AMACR | 11864182, 11060344, 10709654, 11060344, 11060344
MAR01638 | 25(S)THCA-CoA + FADH2 + O2 -> 3alpha,7alpha,12alpha-trihydroxy-5beta-cholest-24-enoyl-CoA + FAD + 2 H2O | peroxisome | 1.3.3.6, 1.17.99.- | ACOX3 or ACOX1 | -
MAR01642 | 3alpha,7alpha,12alpha-trihydroxy-5beta-cholest-24-enoyl-CoA + H2O -> (24R,25R)3alpha,7alpha,12alpha,24-tetrahydroxy-5beta-cholestanoyl-CoA | peroxisome | 4.2.1.107 | ACAA1 and EHHADH and HSD17B4 | 8902629
MAR01646 | (24R,25R)3alpha,7alpha,12alpha,24-tetrahydroxy-5beta-cholestanoyl-CoA + NAD+ -> 3alpha,7alpha,12alpha-trihydroxy-5beta-24-oxocholestanoyl-CoA + H+ + NADH | peroxisome | 1.1.1.35, 1.1.1.211 | ACAA1 and EHHADH and HSD17B4 | 11330072
MAR01652 | 3alpha,7alpha,12alpha-trihydroxy-5beta-24-oxocholestanoyl-CoA + CoA -> choloyl-CoA + propanoyl-CoA | peroxisome | 2.3.1.176, 2.3.1.16 | ACAA1 or SCP2 or MYO5B | 1121274, 11356164, 6378901
MAR01663 | choloyl-CoA + H2O -> cholate + CoA + H+ | peroxisome | 3.1.2.27 | ACOT8 | 11454857, 10944470, 10817395, 11673457
MAR01667 | choloyl-CoA + taurine -> CoA + taurocholate | peroxisome | 2.3.1.65 | BAAT | 10884298, 12239217, 12543708, 15026425, 3741411, 6884990
MAR00083: Bile Acid Coenzyme A: Amino Acid N-Acyltransferase | choloyl-CoA + glycine -> CoA + glycocholate | peroxisome | 2.3.1.65 | BAAT | - Closed in the default model.
MAR01458: Hydroxysteroid (17-Beta) Dehydrogenase 4 | 3alpha,7alpha,12alpha-trihydroxy-5beta-cholest-24-enoyl-CoA + H+ + NADPH + O2 -> 3alpha,7alpha,12alpha-trihydroxy-5beta-24-oxocholestanoyl-CoA + H2O + NADP+ | peroxisome | 3.10.1.1 | HSD17B4 | - Closed in the default model.
MAR01639 | 25(S)THCA-CoA + O2 -> 3alpha,7alpha,12alpha-trihydroxy-5beta-cholest-24-enoyl-CoA + H2O2 | peroxisome | 1.3.3.6, 1.17.99.- | ACOX3 or ACOX1 | 11356170, 8943006
MAR01635 | 25(R)THCA-CoA -> 25(S)THCA-CoA | mitochondria | 5.1.99.4 | AMACR | 11864182, 11060344, 10709654, 11060344, 11060344
MAR01637 | 25(S)THCA-CoA + O2 -> 3alpha,7alpha,12alpha-trihydroxy-5beta-cholest-24-enoyl-CoA + H2O2 | mitochondria | 1.3.3.6, 1.17.99.- | ACOX3 or ACOX1 | 10709654
MAR01653 | 3alpha,7alpha,12alpha-trihydroxy-5beta-24-oxocholestanoyl-CoA + CoA -> choloyl-CoA + propanoyl-CoA | mitochondria | 2.3.1.176, 2.3.1.16 | ACAA1 or SCP2 or MYO5B | 1121274, 11356164, 6378901
MAR01662 | choloyl-CoA + H2O -> cholate + CoA + H+ | mitochondria | 3.1.2.27 | ACOT8 | 11454857, 10944470, 10817395, 11673457
MAR03799 | H2O + propanoyl-CoA -> CoA + H+ + propanoate | mitochondria | 3.1.2.2 | ACOT7 or ACOT2 or BAAT or ACOT4 or ACOT1 or ACOT6 | 11013297, 11013297 Closed in the default model.
MAR01659 | ATP [cytosol] + choloyl-CoA [cytosol] + H2O [cytosol] -> ADP [cytosol] + choloyl-CoA [peroxisome] + H+ [cytosol] + Pi [cytosol] | several | - | IDH3G or PDZD4 or ABCD1 or SLC6A8 or PNCK or DUSP9 or SSR4 or SRPK3 or BCAP31 or PLXNB3 or L1CAM | 18619829 Closed in the default model.
MAR01660 | choloyl-CoA + H2O -> cholate + CoA + H+ | cytosol | 3.1.2.27 | ACOT8 | 10884298
MAR01830 | cholate + H2O + NADP+ -> 3alpha,12alpha-dihydroxy-5beta-cholanate + H+ + NADPH + O2 | cytosol | 1.14.13.17 | CYP7A1 | 12393855, 11344576
MAR01832 | 3alpha,12alpha-dihydroxy-5beta-cholanate + ATP + CoA <-> AMP + deoxycholoyl-CoA + PPi | cytosol | 6.2.1.7 | SLC27A5 or SLC27A2 | 6639941
MAR01835 | CoA + H+ + taurodeoxycholate <-> deoxycholoyl-CoA + taurine | cytosol | 2.3.1.65 | BAAT | 11980911, 11980911, 10884298
MAR10069 | deoxycholoyl-CoA + glycine -> CoA + glycodeoxycholate | cytosol | - | - | - Closed in the default model.
MAR12242: Glycodeoxycholic acid sulfotransferase | glycodeoxycholate + PAPS -> H+ + PAP + Glycodeoxycholic acid 3-sulfate | cytosol | 2.8.2.14 | SULT2A1 | 16949895, 19131563, 25210150 Closed in the default model.
MAR01668 | choloyl-CoA + taurine -> CoA + taurocholate | cytosol | 2.3.1.65 | BAAT | 10884298, 12239217, 12543708, 15026425, 3741411, 6884990 Closed in the default model.
MAR12286: Taurocholic acid sulfotransferase | PAPS + taurocholate -> H+ + PAP + Taurocholic acid 3-sulfate | cytosol | 2.8.2.14 | SULT2A1 | 16949895, 19131563, 25210150 Closed in the default model.
MAR01723 | chenodeoxycholoyl-CoA + taurine -> CoA + taurochenodeoxycholate | cytosol | 2.3.1.65 | BAAT | 12810727, 6884990 Closed in the default model.
MAR12289: Taurochenodeoxycholic acid 6alpha-hydroxylase | NADPH + O2 + taurochenodeoxycholate -> H2O + NADP+ + Taurohyocholic acid; N-(3alpha,6alpha,7alpha-Trihydroxy-5beta-cholan-24-oyl)taurine | cytosol | 1.14.13.97 | CYP3A4 | 10216279, 17263554 Closed in the default model.
MAR12290: Taurochenodeoxycholic acid sulfotransferase | PAPS + taurochenodeoxycholate -> H+ + PAP + Taurochenodeoxycholic acid 3-sulfate | cytosol | 2.8.2.14 | SULT2A1 | 16949895, 19131563, 25210150 Closed in the default model.
MAR01841 | AMP + H+ + PPi + taurolithocholate <-> ATP + lithocholate + taurine | cytosol | 6.2.1.-, 2.3.1.65 | BAAT | 11980911, 11980911
MAR01838 | 2 H+ + lithocholate + NADPH + O2 -> H2O + hyodeoxycholate + NADP+ | cytosol | 1.14.13.97 | CYP3A4 | - Closed in the default model.
MAR12254: UDP-Glucuronosyltransferase (UGT) cytosolic (hyodeoxycholic acid) | hyodeoxycholate + UDP-glucuronate -> H+ + UDP + Hyodeoxycholic acid-24glucuronide, HDCA-24G | cytosol | 2.4.1.17 | UGT2A3 or UGT2A1 or UGT1A3 | 10529008, 8244999, 21995321, 23756265 Closed in the default model.
MAR12258: UDP-Glucuronosyltransferase (UGT) cytosolic (hyodeoxycholic acid) | hyodeoxycholate + UDP-glucuronate -> H+ + UDP + Hyodeoxycholic acid-6glucuronide, HDCA-6G | cytosol | 2.4.1.17 | UGT2A3 or UGT2B4 or UGT2B7 or UGT2A1 | 10529008, 8244999, 23756265 Closed in the default model.
MAR10121 | ATP + CoA + hyodeoxycholate -> AMP + H+ + PPi + hyodeoxycholoyl-CoA | cytosol | 6.2.1.7 | - | -
MAR10122 | H2O + hyodeoxycholoyl-CoA -> CoA + hyodeoxycholate | cytosol | - | - | - Closed in the default model.
MAR10123 | taurine + hyodeoxycholoyl-CoA -> CoA + H+ + tauro-hyodeoxycholic acid | cytosol | - | - | - Closed in the default model.
MAR10124 | glycine + hyodeoxycholoyl-CoA -> CoA + H+ + glycohyodeoxycholic acid | cytosol | - | - | -
MAR01839 | H+ + lithocholate + NADPH + O2 -> 3alpha,12alpha-dihydroxy-5beta-cholanate + H2O + NADP+ | cytosol | 1.14.13.95 | CYP8B1 | 11980911 Closed in the default model.
MAR01834 | 3alpha,12alpha-dihydroxy-5beta-cholanate + glycine + H+ -> glycodeoxycholate + H2O | cytosol | 3.5.1.24 | - | - Closed in the default model.
MAR12154: 3-dehydro-deoxycholic acid formation | 3alpha,12alpha-dihydroxy-5beta-cholanate + H+ + NADPH + O2 -> 2 H2O + NADP+ + 3-dehydro-Deoxycholate | cytosol | 1.14.13.97 | CYP3A4 | 15708356, 17263554 Closed in the default model.
MAR12187: UDP-Glucuronosyltransferase (UGT) cytosolic (deoxycholic acid) | 3alpha,12alpha-dihydroxy-5beta-cholanate + UDP-glucuronate -> UDP + Deoxycholic acid-24glucuronide, CDA-24G | cytosol | 2.4.1.17 | UGT2B7 or UGT2A1 | 23756265, 21995321 Closed in the default model.
MAR12191: UDP-Glucuronosyltransferase (UGT) cytosolic (deoxycholic acid) | 3alpha,12alpha-dihydroxy-5beta-cholanate + UDP-glucuronate -> UDP + Deoxycholic acid-3glucuronide, CDA-3G | cytosol | 2.4.1.17 | UGT2B7 or UGT2A1 | 23756265, 21995321 Closed in the default model.
MAR12197: Deoxycholic acid sulfotransferase | 3alpha,12alpha-dihydroxy-5beta-cholanate + PAPS -> H+ + PAP + Deoxycholic acid 3-sulfate | cytosol | 2.8.2.14 | SULT2A1 | 16949895, 19131563, 25210150 Closed in the default model.
MAR01844 | AMP + glycolithocholate + H+ + PPi <-> ATP + glycine + lithocholate | cytosol | 6.2.1.-, 2.3.1.65 | BAAT | 11980911, 11980911
MAR01670 | choloyl-CoA + glycine -> CoA + glycocholate | cytosol | 2.3.1.65 | BAAT | 10884298, 12239217, 12543708, 15026425, 3741411, 6884990
MAR12236: Glycocholic acid sulfotransferase | glycocholate + PAPS -> H+ + PAP + Glycocholic acid 3-sulfate | cytosol | 2.8.2.14 | SULT2A1 | 16949895, 19131563, 25210150 Closed in the default model.
MAR01722 | chenodeoxycholoyl-CoA + glycine -> CoA + glycochenodeoxycholate | cytosol | 2.3.1.65 | BAAT | 12810727, 6884990 Closed in the default model.
MAR12239: Glycochenodeoxycholic acid sulfotransferase | glycochenodeoxycholate + PAPS -> H+ + PAP + Glycochenodeoxycholic acid 3-sulfate | cytosol | 2.8.2.14 | SULT2A1 | 16949895, 19131563, 25210150 Closed in the default model.
MAR10446: Formation of Glycoursodeoxycholate | glycine + Ursodeoxycholyl Coenzyme A -> CoA + glycoursodeoxycholate | cytosol | - | BAAT | 11344576, 6631218
MAR10452: Transport of Bile Acid, Glycoursodeoxycholate, Active Transport | ATP [cytosol] + glycoursodeoxycholate [cytosol] + H2O [cytosol] -> ADP [cytosol] + glycoursodeoxycholate [extracellular] + H+ [cytosol] + Pi [cytosol] | several | - | ABCB11 or ABCC3 or ABCC11 | 19498215
MAR12245: Glycoursodeoxycholic acid sulfotransferase | glycoursodeoxycholate + PAPS -> H+ + PAP + Glycoursodeoxycholic acid 3-sulfate | cytosol | 2.8.2.14 | SULT2A1 | 16949895, 19131563, 25210150 Closed in the default model.
MAR10108 | glycine + hyocholoyl-CoA -> CoA + H+ + glycohyocholic acid | cytosol | - | - | 12810727, 6884990
MAR10114 | glycine + dehydrocholoyl-CoA -> CoA + H+ + glycodehydrocholic acid | cytosol | - | - | 12810727, 6884990
MAR10131 | glycine + ursodeoxycholoyl-CoA -> CoA + glycoursodeoxycholate | cytosol | - | - | - Closed in the default model.
MAR12158: 3-dehydro-lithocholic acid formation | H+ + lithocholate + NADPH + O2 -> 2 H2O + NADP+ + 3-dehydro-Lithocholate | cytosol | 1.14.13.97 | CYP3A4 | 15708356, 17263554 Closed in the default model.
MAR12272: UDP-Glucuronosyltransferase (UGT) cytosolic (lithocholic acid) | lithocholate + UDP-glucuronate -> UDP + Lithocholic acid-24glucuronide, CDCA-24G | cytosol | 2.4.1.17 | UGT2A3 or UGT2B7 or UGT2A1 or UGT1A3 | 17058234, 23756265, 25210150 Closed in the default model.
MAR12276: UDP-Glucuronosyltransferase (UGT) cytosolic (lithocholic acid) | lithocholate + UDP-glucuronate -> UDP + Lithocholic acid-3glucuronide, CDCA-3G | cytosol | 2.4.1.17 | UGT2A3 or UGT2B7 or UGT2A1 | 17058234, 23756265, 25210150, 16749861, 10529008, 21995321 Closed in the default model.
MAR12282: Lithocholic acid sulfotransferase | lithocholate + PAPS -> H+ + PAP + Lithocholic acid 3-sulfate | cytosol | 2.8.2.14 | SULT2A1 | 16949895, 19131563, 25210150 Closed in the default model.
MAR10445: Formation of Tauroursodeoxycholate | taurine + Ursodeoxycholyl Coenzyme A -> CoA + tauroursodeoxycholate | cytosol | - | BAAT | 11344576, 6631218
MAR10451: Transport of Bile Acid, Tauroursodeoxycholate, Active Transport | ATP [cytosol] + H2O [cytosol] + tauroursodeoxycholate [cytosol] -> ADP [cytosol] + H+ [cytosol] + Pi [cytosol] + tauroursodeoxycholate [extracellular] | several | - | ABCB11 or ABCC3 or ABCC11 | 19498215
MAR12299: Tauroursodeoxycholic acid sulfotransferase | PAPS + tauroursodeoxycholate -> H+ + PAP + Tauroursodeoxycholic acid 3-sulfate | cytosol | 2.8.2.14 | SULT2A1 | 16949895, 19131563, 25210150 Closed in the default model.
MAR10099 | taurine + omega-muricholoyl-CoA -> CoA + H+ + tauro-omega-muricholic acid | cytosol | - | - | 12810727, 6884990
MAR10107 | taurine + hyocholoyl-CoA -> CoA + H+ + taurohyocholic acid | cytosol | - | - | 12810727, 6884990
MAR10113 | taurine + dehydrocholoyl-CoA -> CoA + H+ + taurodehydrocholic acid | cytosol | - | - | 12810727, 6884990
MAR10130 | taurine + ursodeoxycholoyl-CoA -> CoA + tauroursodeoxycholate | cytosol | - | - | - Closed in the default model.
MAR12145: 3-dehydrocholic acid formation | cholate + H+ + NADPH + O2 -> 2 H2O + NADP+ + 3-Dehydrocholic acid; 3oxo-7alpha,12alpha-Dihydroxy-5beta-cholan-24-oic acid | cytosol | 1.14.13.97 | CYP3A4 | 15708356, 17263554 Closed in the default model.
MAR12167: UDP-Glucuronosyltransferase (UGT) cytosolic (cholic acid) | cholate + UDP-glucuronate -> UDP + Cholic acid-24glucuronide, CA-24G | cytosol | 2.4.1.17 | UGT2A1 | 10529008, 8244999, 21995321, 23756265 Closed in the default model.
MAR12173: Cholic acid sulfotransferase | cholate + PAPS -> H+ + PAP + Cholic acid 3-sulfate | cytosol | 2.8.2.14 | SULT2A1 | 16949895, 19131563, 25210150 Closed in the default model.
MAR01673 | 7alpha-hydroxycholest-4-en-3-one + H+ + NADPH -> 7alpha-hydroxy-5beta-cholestan-3-one + NADP+ | cytosol | 1.3.1.3, 1.3.99.6 | AKR1D1 | 7508385 Closed in the default model.
MAR01676 | 7alpha-hydroxy-5beta-cholestan-3-one + H+ + NADPH -> 5beta-cholestane-3alpha,7alpha-diol + NADP+ | cytosol | 1.1.1.213, 1.1.1.50 | AKR1C2 or AKR1C1 or AKR1C3 or AKR1C4 | 1554355, 1591235, 3459552 Closed in the default model.
MAR01681 | 5beta-cholestane-3alpha,7alpha-diol + H+ + NADPH + O2 -> 5beta-cholestane-3alpha,7alpha,26-triol + H2O + NADP+ | cytosol | 1.14.13.15 | CYP27A1 | 1708392, 2019602, 9660774 Closed in the default model.
MAR01684 | 3alpha,7alpha-dihydroxy-5beta-cholestan-26-al + H+ + NADH <-> 5beta-cholestane-3alpha,7alpha,26-triol + NAD+ | cytosol | 1.1.1.1 | ADHFE1 or ADH6 or ADH1A or ADH7 or ADH1B or ADH5 or ADH4 or ADH1C | 5487878, 6338006, 6379302
MAR02935: RE1826C | 5beta-cholestane-3alpha,7alpha-diol + H+ + NADPH + O2 -> H2O + NADP+ + 5beta-cholestane-3alpha,7alpha,27-triol | cytosol | 1.1.1.1 | - | 11454857 Closed in the default model.
MAR02883: RE1804C | NAD+ + 5beta-cholestane-3alpha,7alpha,27-triol -> 3alpha,7alpha-dihydroxy-5beta-cholestan-26-al + H+ + NADH | cytosol | 1.5.3.11 | - | 9660774 Closed in the default model.
MAR01692 | 3alpha,7alpha-dihydroxy-5beta-cholestan-26-al + H2O + NAD+ <-> 3alpha,7alpha-dihydroxy-5beta-cholestanate + 2 H+ + NADH | cytosol | 1.2.1.3 | ALDH3A2 or ALDH2 or ALDH1B1 or ALDH9A1 or ALDH7A1 | 11182138, 8155713, 9538213
MAR01697 | 3alpha,7alpha-dihydroxy-5beta-cholestanate + ATP + CoA -> 25(R)DHCA-CoA + AMP + PPi | cytosol | 6.2.1.28, 6.2.1.7 | SLC27A5 or SLC27A2 | 10479480, 10749848, 11980911
MAR02941: Propionyl Coenzyme A C2-Trimethyltridecanoyltransferase | 25(R)DHCA-CoA + CoA + O2 -> chenodeoxycholoyl-CoA + H2O + propanoyl-CoA | cytosol | 2.3.1.154 | - | 10706581 Closed in the default model.
MAR01718 | chenodeoxycholoyl-CoA + H2O -> chenodiol + CoA + H+ | cytosol | 3.1.2.2 | ACOT7 or ACOT2 or BAAT or ACOT4 or ACOT1 or ACOT6 | 11673457, 11454857, 10944470, 10817395 Closed in the default model.
MAR01726 | AMP + chenodeoxycholoyl-CoA + PPi <-> ATP + chenodiol + CoA | cytosol | 6.2.1.7 | SLC27A5 or SLC27A2 | 10749848, 10884298, 15026425, 438652, 6173037
MAR01729 | chenodiol + PAPS -> H+ + PAP + sulfochenodeoxycholate | cytosol | 2.8.2.14 | SULT2A1 | -
MAR01730 | H2O + sulfochenodeoxycholate -> chenodiol + H+ + sulfate | cytosol | 3.1.6.2 | STS | 1606923, 10049998 Closed in the default model.
MAR02889: RE1807C | 3alpha,7alpha-dihydroxy-5beta-cholestan-26-al + H2O + NADP+ -> 3alpha,7alpha-dihydroxy-5beta-cholestanate + 2 H+ + NADPH | cytosol | 5.3.3.8 | - | 9660774 Closed in the default model.